Monobactam biosynthesis - Escherichia coli O7:K1 CE10
KEGG pathway eoc00261
Organism: Escherichia coli O7:K1 CE10 (Prokaryotes > Bacteria > Enterobacteria > Escherichia)
The steps and any description are KEGG's general ones. This genome's genes are matched to them by orthology.
Class: Metabolism > Biosynthesis of other secondary metabolites

Monobactams are beta-lactam antibiotics containing a monocyclic beta-lactam nucleus, which is structurally different from penicillin and cephalosporin core structures with another fused ring. This diagram shows biosynthesis of nocardicin A, a naturally occurring monobactam, via the pentapeptide formed by condensation of L-4-hydroxyphenylglycine (L-pHPG), L-arginine and L-serine. Other naturally occurring monobactams are also shown but the biosynthetic pathway is not yet fully characterized. Sulfazecin and other 3-aminomonobactamic acid derivatives are derived from serine or threonine, and tabtoxinine-beta-lactam is a phytotoxin. Aztreonam, a synthetic monobactam originally isolated as SQ 26,180 from Chromobacterium violaceum, is the first clinically used monobactam.

Reactions:
  L-Aspartate => 4-Phospho-L-aspartate. ATP + L-Aspartate <=> ADP + 4-Phospho-L-aspartate (R00480, EC 2.7.2.4). Catalysed by aspartate kinase: lysC (CE10_4739); bifunctional aspartokinase / homoserine dehydrogenase 1: thrA (CE10_0001); bifunctional aspartokinase / homoserine dehydrogenase 2: metL (CE10_4610).
  Sulfate => Adenylyl sulfate. ATP + Sulfate <=> Diphosphate + Adenylyl sulfate (R00529, EC 2.7.7.4). Catalysed by sulfate adenylyltransferase subunit 1: cysN (CE10_3176); sulfate adenylyltransferase subunit 2: cysD (CE10_3177).
  Pyruvate + L-Aspartate 4-semialdehyde => (2S,4S)-4-Hydroxy-2,3,4,5-tetrahydrodipicolinate. L-Aspartate 4-semialdehyde + Pyruvate <=> (2S,4S)-4-Hydroxy-2,3,4,5-tetrahydrodipicolinate + H2O (R10147, EC 4.3.3.7). Catalysed by 4-hydroxy-tetrahydrodipicolinate synthase: dapA (CE10_2853).
  (2S,4S)-4-Hydroxy-2,3,4,5-tetrahydrodipicolinate => 2,3,4,5-Tetrahydrodipicolinate. 2,3,4,5-Tetrahydrodipicolinate + NAD+ + H2O <=> (2S,4S)-4-Hydroxy-2,3,4,5-tetrahydrodipicolinate + NADH + H+ (R04198, EC 1.17.1.8). Catalysed by 4-hydroxy-tetrahydrodipicolinate reductase: dapB (CE10_0032).
  (2S,4S)-4-Hydroxy-2,3,4,5-tetrahydrodipicolinate => 2,3,4,5-Tetrahydrodipicolinate. 2,3,4,5-Tetrahydrodipicolinate + NADP+ + H2O <=> (2S,4S)-4-Hydroxy-2,3,4,5-tetrahydrodipicolinate + NADPH + H+ (R04199, EC 1.17.1.8). Catalysed by 4-hydroxy-tetrahydrodipicolinate reductase: dapB.

Other genes on the map:
  asd (CE10_3955): aspartate-semialdehyde dehydrogenase, NAD(P)-binding protein [K00133; EC 1.2.1.11]
